Vitamin B6 metabolism in Xanthomonas fragariae
Subsystem of KBase model GCF_001705565.1, a genome-scale metabolic model of Xanthomonas fragariae. It holds 11 reactions and 7 genes.
The model file names no subsystems; reactions are grouped by the subsystem or pathway that their identifiers have in BiGG, VMH, KEGG or MetaCyc, so a group may be only a fragment of its pathway.

- 1-deoxy-D-xylulose5-phosphate + 3-Amino-2-oxopropyl phosphate => 2 H2O + Phosphate + H+ + Pyridoxine phosphate in the cytosol. pyridoxine 5'-phosphate synthase (EC 2.6.99.2), encoded by BER92_RS00075.
- ATP + Pyridoxol <=> ADP + H+ + Pyridoxine phosphate in the cytosol. ATP:pyridoxine 5'-phosphotransferase (EC 2.7.1.-, 2.7.1.35), encoded by BER92_RS07980.
- O2 + Pyridoxine phosphate => Pyridoxal phosphate + H2O2 in the cytosol. Pyridoxine 5-phosphate:oxygen oxidoreductase (deaminating) (EC 1.4.3.5), encoded by BER92_RS14675.
- ATP + Pyridoxal <=> ADP + Pyridoxal phosphate + H+ in the cytosol. ATP:pyridoxal 5'-phosphotransferase (EC 2.7.1.35), encoded by BER92_RS07980.
- H2O + NAD + D-Erythrose4-phosphate => NADH + 2 H+ + 4-Phosphoerythronate in the cytosol. D-erythrose 4-phosphate:NAD+ oxidoreductase (EC 1.2.1.72), encoded by BER92_RS16890.
- NAD + 4-(Phosphonooxy)-threonine <=> NADH + H+ + 2-Amino-3-oxo-4-phosphonooxybutyrate in the cytosol. NAD-dependent threonine 4-phosphate dehydrogenase (EC 1.1.1.262), encoded by BER92_RS04740.
- H2O + 4-(Phosphonooxy)-threonine => Phosphate + 4-Hydroxy-L-threonine in the cytosol. O-Phospho-4-hydroxy-L-threonine phospho-lyase (adding water) (EC 4.2.3.1), encoded by BER92_RS10585.
- ATP + PM <=> ADP + H+ + Pyridoxamine phosphate in the cytosol. ATP:pyridoxal 5'-phosphotransferase (EC 2.7.1.35), encoded by BER92_RS07980.
- H2O + O2 + Pyridoxamine phosphate => NH3 + Pyridoxal phosphate + H2O2 in the cytosol. Pyridoxamine-5'-phosphate:oxygen oxidoreductase (deaminating) (EC 1.4.3.5), encoded by BER92_RS14675.
- 2-Oxoglutarate + 4-(Phosphonooxy)-threonine <=> L-Glutamate + 2-Oxo-3-hydroxy-4-phosphobutanoate in the cytosol. O-Phospho-4-hydroxy-L-threonine:2-oxoglutarate aminotransferase (EC 2.6.1.52), encoded by BER92_RS12535.
- L-Glutamine + Glyceraldehyde3-phosphate + D-Ribulose5-phosphate => 3 H2O + Phosphate + Pyridoxal phosphate + L-Glutamate + H+ in the cytosol. Pyridoxal 5-phosphate synthase, no gene assigned.

Genes: BER92_RS00075, BER92_RS16890, BER92_RS14675, BER92_RS04740, BER92_RS07980, BER92_RS10585, BER92_RS12535